AGORA2 Cutibacterium acnes FZ1 2 0: Cell wall biosynthesis
Organism: Cutibacterium acnes FZ1 2 0
52 reactions and 27 genes.

- dTDP-4-amino-4,6-dideoxy-D-galactose <-> dTDP-3-oxo-4,6-dideoxy-D-glucose + Ammonium in the cytosol. dTDP-4-amino-4,6-dideoxy-D-glucose ammonia-lyase(dTDP-3-oxo-4,6-dideoxy-D-glucose-forming), encoded by TIA1EST31_RS12320.
- CMP + 2 H+ + Plasmenylethanolamine <-> 1-Alkenyl-2-acylglycerol + CDP-ethanolamine(1-) in the cytosol. R07384, encoded by WP_002543902.1 or TIA1EST31_RS07240.
- N-Acetyl-beta-D-mannosaminyl-1,4-N-acetyl-D- glucosaminyldiphosphoundecaprenol + 45 CDPglycerol <-> 45 CMP + 45 H+ + Prenol-45n teichoic acid in the cytosol. CDP-glycerol polyglycerophosphate glycerophosphotransferase, no gene assigned.
- 45 D-alanine + 45 ATP + Prenol-45n teichoic acid -> 45 AMP + 45 H2O + 45 Diphosphate + Prenol-45n teichoic acid-alanine substituted in the cytosol. D-alanine-polyphosphoribitol ligase, no gene assigned.
- Peptidoglycan polymer (n-1 subunits) + Prenol-45n teichoic acid-alanine substituted <-> glycerol teichoic acid (n=45), linked, D-ala substituted + Undecaprenyl phosphate in the cytosol. Teichoic acid D-alanine substituted export, no gene assigned.
- UDP-N-acetyl-alpha-D-glucosamine(2-) + Undecaprenyl phosphate -> UMP + Undecaprenyl diphospho N-acetyl-glucosamine in the cytosol. UDP-N-acetylglucosamine:undecaprenylphosphate N-acetylglucosamine -1-phosphate transferase (EC 2.7.8.33), encoded by TIA1EST31_RS04965.
- H2O + 30 UDP-N-acetyl-D-galactosamine(2-) + 30 UDPglucose <-> minor teichoic acid (acetylgalactosamine glucose phosphate, n=30) + 30 UDP + 30 UMP in the cytosol. Minor teichoic acid synthesis (n=30), no gene assigned.
- UDP-N-acetylmuramoyl-L-alanyl-gamma-D-glutamyl-L-lysyl-D-alanyl-D-alanine + Undecaprenyl phosphate -> Undecaprenyl-diphospho-N-acetylmuramoyl-L-alanyl-gamma-D-glutamyl-L-lysyl-D-alanyl-D-alanine + UMP in the cytosol. phospho-N-acetylmuramoyl-pentapeptide-transferase (gamma-glutamate) (EC 2.7.8.13), encoded by WP_002543902.1 or TIA1EST31_RS07240.
- Undecaprenyl-diphospho-N-acetylmuramoyl-L-alanyl-gamma-D-glutamyl-L-lysyl-D-alanyl-D-alanine + UDP-N-acetyl-alpha-D-glucosamine(2-) -> H+ + Undecaprenyl-diphospho-N-acetylmuramoyl-(N-acetylglucosamine)-L-alanyl-gamma-D-glutamyl-L-lysyl-D-alanyl-D-alanine + UDP in the cytosol. UDP-N-acetylglucosamine-N-acetylmuramyl-(pentapeptide)pyrophosphoryl-undecaprenol N-acetylglucosamine transferase (EC 2.4.1.227), encoded by (WP_002543901.1 or TIA1EST31_RS07225) or WP_002520505.1.
- ATP + Ammonium + Undecaprenyl-diphospho-N-acetylmuramoyl-(N-acetylglucosamine)-L-alanyl-gamma-D-glutamyl-L-lysyl-D-alanyl-D-alanine -> ADP + H+ + phosphate + Undecaprenyl-diphospho-N-acetylmuramoyl-(N-acetylglucosamine)-L-alanyl-D-isoglutaminyl-L-lysyl-D-alanyl-D-alanine in the cytosol. glutamine synthetase (uaaGgla) (EC 6.3.1.2), encoded by TIA1EST31_RS07675 or TIA1EST31_RS07640.
- Undecaprenyl phosphate + UDP-N-acetylmuramoyl-L-alanyl-D-glutamyl-meso-2,6-diaminopimeloyl-D-alanyl-D-alanine -> Undecaprenyl-diphospho-N-acetylmuramoyl-L-alanyl-D-glutamyl-meso-2,6-diaminopimeloyl-D-alanyl-D-alanine + UMP in the cytosol. phospho-N-acetylmuramoyl-pentapeptide-transferase (meso-2,6-diaminopimelate) (EC 2.7.8.13), encoded by TIA1EST31_RS07240 or WP_002543902.1.
- UDP-N-acetyl-alpha-D-glucosamine(2-) + Undecaprenyl-diphospho-N-acetylmuramoyl-L-alanyl-D-glutamyl-meso-2,6-diaminopimeloyl-D-alanyl-D-alanine -> H+ + Undecaprenyl-diphospho-N-acetylmuramoyl-(N-acetylglucosamine)-L-ala-D-glu-meso-2,6-diaminopimeloyl-D-ala-D-ala + UDP in the cytosol. UDP-N-acetylglucosamine-N-acetylmuramyl-(pentapeptide)pyrophosphoryl-undecaprenol N-acetylglucosamine transferase (EC 2.4.1.227), encoded by (WP_002543901.1 or TIA1EST31_RS07225) or WP_002520505.1.
- ATP + Ammonium + Undecaprenyl-diphospho-N-acetylmuramoyl-(N-acetylglucosamine)-L-ala-D-glu-meso-2,6-diaminopimeloyl-D-ala-D-ala -> ADP + H+ + phosphate + Undecaprenyl-diphospho-N-acetylmuramoyl-(N-acetylglucosamine)-L-alanyl-D-glutaminyl-meso-2,6-diaminopimeloyl-D-alanyl-D-alanine in the cytosol. glutamine synthetase (uaagmda) (EC 6.3.1.2), encoded by TIA1EST31_RS07675 or TIA1EST31_RS07640.
- Peptidoglycan polymer (n-1 subunits) + H+ + Undecaprenyl-diphospho-N-acetylmuramoyl-(N-acetylglucosamine)-L-ala-D-glu-meso-2,6-diaminopimeloyl-D-ala-D-ala -> Peptidoglycan polymer (n subunits) + CO2 + Undecaprenyl diphosphate in the cytosol. Peptidoglycan subunit synthesis, encoded by TIA1EST31_RS00955 or TIA1EST31_RS10205.
- H2O + Undecaprenyl diphosphate -> H+ + phosphate + Undecaprenyl phosphate in the cytosol. undecaprenyl-diphosphatase (EC 3.6.1.27), encoded by TIA1EST31_RS00570 or WP_002516473.1.
- Peptidoglycan polymer (n-1 subunits) + Prenol-45n teichoic acid-glucose substituted <-> glycerol teichoic acid (n=45), linked, glucose substituted + Undecaprenyl phosphate in the cytosol. Teichoic acid glucose substituted export, no gene assigned.
- Peptidoglycan polymer (n-1 subunits) + Prenol-45n teichoic acid <-> glycerol teichoic acid (n=45), linked, unsubstituted + Undecaprenyl phosphate in the cytosol. Teichoic acid unsubstituted export, no gene assigned.
- Prenol-45n teichoic acid + 45 UDPglucose <-> 45 H+ + Prenol-45n teichoic acid-glucose substituted + 45 UDP in the cytosol. Polyglycerol-phosphate alpha-glucosyltransferase, no gene assigned.
- Ethanolamine -> Acetaldehyde + Ammonium in the cytosol. Ethanolamine ammonia-lyase (EC 4.3.1.7), encoded by WP_002519663.1 or TIA1EST31_RS01610.
- Acetyl-CoA + D-Glucosamine 1-phosphate -> N-Acetyl-D-glucosamine 1-phosphate + CoA + H+ in the cytosol. glucosamine-1-phosphate N-acetyltransferase (EC 2.3.1.157), encoded by 1276649.3.563_5_4.peg or 1276649.3.965_5_4.peg.
- ATP + Ammonium + Undecaprenyl-diphospho-N-acetylmuramoyl-(N-acetylglucosamine)-L-alanyl-D-glutamyl-L-lysyl-D-alanyl-D-alanine -> ADP + H+ + phosphate + Undecaprenyl-diphospho-N-acetylmuramoyl-(N-acetylglucosamine)-L-alanyl-D-glutaminyl-L-lysyl-D-alanyl-D-alanine in the cytosol. glutamine synthetase (uaaAgld) (EC 6.3.1.2), encoded by TIA1EST31_RS07675 or TIA1EST31_RS07640.
- 1,2-Diisoheptadecanoyl-sn-glycerol + UDPglucose <-> H+ + Monoglucosyl-1,2 diisoheptadecanoylglycerol + UDP in the cytosol. isoheptadecanoyl-UDP-glucosyltransferase (monoglucosyl), no gene assigned.
- Monoglucosyl-1,2 diisoheptadecanoylglycerol + UDPglucose <-> Diglucosyl-1,2 diisoheptadecanoylglycerol + H+ + UDP in the cytosol. isoheptadecanoyl-UDP-glucosyltransferase (diglucosyl), no gene assigned.
- 24 CDPglycerol + Diglucosyl-1,2 diisoheptadecanoylglycerol <-> 24 CMP + 24 H+ + Isoheptadecanoyllipoteichoic acid (n=24), linked, unsubstituted in the cytosol. isoheptadecanoyl-lipoteichoic acid synthesis (n=24), linked, unsubstituted (EC 2.7.8.12), no gene assigned.
- Isoheptadecanoyllipoteichoic acid (n=24), linked, unsubstituted + 24 UDPglucose <-> 24 H+ + Isoheptadecanoyllipoteichoic acid (n=24), linked, glucose substituted + 24 UDP in the cytosol. Isoheptadecanoyl-lipoteichoic acid synthesis n=24 linked glucose substituted, no gene assigned.
- 24 D-alanine + 24 ATP + Isoheptadecanoyllipoteichoic acid (n=24), linked, unsubstituted -> 24 AMP + 24 H2O + Isoheptadecanoyllipoteichoic acid (n=24), linked, D-alanine substituted + 24 Diphosphate in the cytosol. Isoheptadecanoyl-lipoteichoic acid synthesis n=24 unlinked D-alanine substituted, no gene assigned.
- Isoheptadecanoyllipoteichoic acid (n=24), linked, unsubstituted + 24 UDP-N-acetyl-alpha-D-glucosamine(2-) <-> 24 H+ + Isoheptadecanoyllipoteichoic acid (n=24), linked, N-acetyl-D-glucosamine + 24 UDP in the cytosol. isoheptadecanoyl-lipoteichoic acid synthesis (n=24), linked, N-acetylglucosamine substituted (EC 2.7.8.-), encoded by TIA1EST31_RS04965.
- D-Glucosamine 1-phosphate <-> D-Glucosamine 6-phosphate in the cytosol. phosphoglucosamine mutase (EC 5.4.2.10), encoded by 1276649.3.1864_3.peg.
- 1,2-Diacyl-sn-glycerol (dioctadecanoyl, n-C18:0) + UDPglucose -> H+ + Monoglucosyl-1,2 distearoylglycerol + UDP in the cytosol. Stearoyl-UDP-glucosyltransferase monoglucosyl, no gene assigned.
- Monoglucosyl-1,2 distearoylglycerol + UDPglucose -> Diglucosyl-1,2 distearoylglycerol + H+ + UDP in the cytosol. Stearoyl-UDP-glucosyltransferase diglucosyl, no gene assigned.
- 24 CDPglycerol + Diglucosyl-1,2 distearoylglycerol <-> 24 CMP + 24 H+ + Stearoyllipoteichoic acid (n=24), linked, unsubstituted in the cytosol. stearoyl-lipoteichoic acid synthesis (n=24), linked, unsubstituted (EC 2.7.8.12), no gene assigned.
- Stearoyllipoteichoic acid (n=24), linked, unsubstituted + 24 UDPglucose <-> 24 H+ + Stearoyllipoteichoic acid (n=24), linked, glucose substituted + 24 UDP in the cytosol. Stearoyl-lipoteichoic acsd synthesis n=24 linked glucose substituted, no gene assigned.
- 24 D-alanine + 24 ATP + Stearoyllipoteichoic acid (n=24), linked, unsubstituted -> 24 AMP + 24 H2O + 24 Diphosphate + Stearoyllipoteichoic acid (n=24), linked, D-alanine substituted in the cytosol. Stearoyl-lipoteichoic acid synthesis n=24 unlinked D-alanine substituted, no gene assigned.
- Stearoyllipoteichoic acid (n=24), linked, unsubstituted + 24 UDP-N-acetyl-alpha-D-glucosamine(2-) <-> 24 H+ + Stearoyllipoteichoic acid (n=24), linked, N-acetyl-D-glucosamine + 24 UDP in the cytosol. stearoyl-lipoteichoic acid synthesis (n=24), linked, N-acetylglucosamine substituted (EC 2.7.8.-), encoded by TIA1EST31_RS04965.
- 24 CDPglycerol + Diglucosyl-1,2 dianteisoheptadecanoylglycerol <-> Anteisoheptadecanoyllipoteichoic acid (n=24), linked, unsubstituted + 24 CMP + 24 H+ in the cytosol. anteisoheptadecanoyl-lipoteichoic acid synthesis (n=24), linked, unsubstituted (EC 2.7.8.12), no gene assigned.
- Anteisoheptadecanoyllipoteichoic acid (n=24), linked, unsubstituted + 24 UDPglucose <-> Anteisoheptadecanoyllipoteichoic acid (n=24), linked, glucose substituted + 24 H+ + 24 UDP in the cytosol. Anteisoheptadecanoyl-lipoteichoic acid synthesis n=24 linked glucose substituted, no gene assigned.
- Anteisoheptadecanoyllipoteichoic acid (n=24), linked, unsubstituted + 24 D-alanine + 24 ATP -> Anteisoheptadecanoyllipoteichoic acid (n=24), linked, D-alanine substituted + 24 AMP + 24 H2O + 24 Diphosphate in the cytosol. Anteisoheptadecanoyl-lipoteichoic acid synthesis n=24 unlinked D-alanine substituted, no gene assigned.
- Anteisoheptadecanoyllipoteichoic acid (n=24), linked, unsubstituted + 24 UDP-N-acetyl-alpha-D-glucosamine(2-) <-> Anteisoheptadecanoyllipoteichoic acid (n=24), linked, N-acetyl-D-glucosamine + 24 H+ + 24 UDP in the cytosol. anteisoheptadecanoyl-lipoteichoic acid synthesis (n=24), linked, N-acetylglucosamine substituted (EC 2.7.8.-), encoded by TIA1EST31_RS04965.
- Myristoyllipoteichoic acid (n=24), linked, unsubstituted + 24 UDP-N-acetyl-alpha-D-glucosamine(2-) <-> 24 H+ + Myristoyllipoteichoic acid (n=24), linked, N-acetyl-D-glucosamine + 24 UDP in the cytosol. myristoyl-lipoteichoic acid synthesis (n=24), linked, N-acetylglucosamine substituted (EC 2.7.8.-), encoded by TIA1EST31_RS04965.
- Palmitoyllipoteichoic acid (n=24), linked, unsubstituted + 24 UDP-N-acetyl-alpha-D-glucosamine(2-) <-> 24 H+ + Palmitoyllipoteichoic acid (n=24), linked, N-acetyl-D-glucosamine + 24 UDP in the cytosol. palmitoyl-lipoteichoic acid synthesis (n=24), linked, N-acetylglucosamine substituted (EC 2.7.8.-), encoded by TIA1EST31_RS04965.
- Anteisopentadecanoyllipoteichoic acid (n=24), linked, unsubstituted + 24 UDP-N-acetyl-alpha-D-glucosamine(2-) <-> Anteisopentadecanoyllipoteichoic acid (n=24), linked, N-acetyl-D-glucosamine + 24 H+ + 24 UDP in the cytosol. anteisopentadecanoyl-lipoteichoic acid synthesis (n=24), linked, N-acetylglucosamine substituted (EC 2.7.8.-), encoded by TIA1EST31_RS04965.
- Isotetradecanoyllipoteichoic acid (n=24), linked, unsubstituted + 24 UDP-N-acetyl-alpha-D-glucosamine(2-) <-> 24 H+ + Isotetradecanoyllipoteichoic acid (n=24), linked, N-acetyl-D-glucosamine + 24 UDP in the cytosol. isotetradecanoyl-lipoteichoic acid synthesis (n=24), linked, N-acetylglucosamine substituted (EC 2.7.8.-), encoded by TIA1EST31_RS04965.
- Isopentadecanoyllipoteichoic acid (n=24), linked, unsubstituted + 24 UDP-N-acetyl-alpha-D-glucosamine(2-) <-> 24 H+ + Isopentadecanoyllipoteichoic acid (n=24), linked, N-acetyl-D-glucosamine + 24 UDP in the cytosol. isopentadecanoyl-lipoteichoic acid synthesis (n=24), linked, N-acetylglucosamine substituted (EC 2.7.8.-), encoded by TIA1EST31_RS04965.
- Isohexadecanoyllipoteichoic acid (n=24), linked, unsubstituted + 24 UDP-N-acetyl-alpha-D-glucosamine(2-) <-> 24 H+ + Isohexadecanoyllipoteichoic acid (n=24), linked, N-acetyl-D-glucosamine + 24 UDP in the cytosol. isohexadecanoyl-lipoteichoic acid synthesis (n=24), linked, N-acetylglucosamine substituted (EC 2.7.8.-), encoded by TIA1EST31_RS04965.
- H+ + NADPH + UDP-N-acetyl-3-O-(1-carboxyvinyl)-D-glucosamine -> NADP+ + UDP-N-acetylmuramate in the cytosol. UDP-N-acetylenolpyruvoylglucosamine reductase (EC 1.1.1.158), encoded by WP_002526486.1 or TIA1EST31_RS02110.
- L-alanine + ATP + UDP-N-acetylmuramate -> ADP + H+ + phosphate + UDP-N-acetylmuramoyl-L-alanine in the cytosol. UDP-N-acetylmuramoyl-L-alanine synthetase (EC 6.3.2.8), encoded by TIA1EST31_RS07220 or WP_002515672.1.
- ATP + D-Glutamate + UDP-N-acetylmuramoyl-L-alanine -> ADP + H+ + phosphate + UDP-N-acetylmuramoyl-L-alanyl-D-glutamate in the cytosol. UDP-N-acetylmuramoyl-L-alanyl-D-glutamate synthetase (EC 6.3.2.9), encoded by TIA1EST31_RS07235.
- ATP + L-lysine + UDP-N-acetylmuramoyl-L-alanyl-D-glutamate <-> ADP + H+ + phosphate + UDP-N-acetylmuramoyl-L-alanyl-alpha-D-glutamyl-L-lysine in the cytosol. UDP-N-acetylmuramoyl-L-alanyl-D-glutamate:L-lysine ligase, encoded by TIA1EST31_RS08520 or WP_002517401.1.
- meso-2,6-Diaminoheptanedioate + ATP + UDP-N-acetylmuramoyl-L-alanyl-D-glutamate -> ADP + H+ + phosphate + UDP-N-acetylmuramoyl-L-alanyl-D-gamma-glutamyl-meso-2,6-diaminopimelate in the cytosol. UDP-N-acetylmuramoyl-L-alanyl-D-glutamyl-meso-2,6-diaminopimelate synthetase (EC 6.3.2.13), encoded by TIA1EST31_RS07250.
- D-Alanyl-D-alanine + ATP + UDP-N-acetylmuramoyl-L-alanyl-D-gamma-glutamyl-meso-2,6-diaminopimelate -> ADP + H+ + phosphate + UDP-N-acetylmuramoyl-L-alanyl-D-glutamyl-meso-2,6-diaminopimeloyl-D-alanyl-D-alanine in the cytosol. UDP-N-acetylmuramoyl-L-alanyl-D-glutamyl-meso-2,6-diaminopimeloyl-D-alanyl-D-alanine synthetase (EC 6.3.2.15), no gene assigned.
- Farnesyl diphosphate + 8 Isopentenyl diphosphate -> 8 Diphosphate + Undecaprenyl diphosphate in the cytosol. Undecaprenyl diphosphate synthase (EC 2.5.1.31), no gene assigned.
- 2-Octaprenyl-6-methoxy-1,4-benzoquinone + S-Adenosyl-L-methionine -> 2-Octaprenyl-3-methyl-6-methoxy-1,4-benzoquinone + S-Adenosyl-L-homocysteine + H+ in the cytosol. URFGTT (EC 2.1.1.-), encoded by 1276649.3.2000_13.peg.